C5-Branched dibasic acid metabolism in an organism or community that the file does not name
Subsystem of 2023-04-19_First_EC_model (eljungqvist/eciGEL), a genome-scale metabolic model of an organism or community that the file does not name. It holds 4 reactions and 2 genes.
The model file names no subsystems; reactions are grouped by the subsystem or pathway that their identifiers have in BiGG, VMH, KEGG or MetaCyc, so a group may be only a fragment of its pathway.

- ATP + CoA + Itaconate -> ADP + Orthophosphate + Itaconyl-CoA in the cytosol. Itaconate:CoA ligase (ADP-forming) (EC 6.2.1.5), encoded by G_IB49_16275 [IB49_16275].
- ADP + Orthophosphate + Itaconyl-CoA -> ATP + CoA + Itaconate in the cytosol. Itaconate:CoA ligase (ADP-forming) (reversible) (EC 6.2.1.5), encoded by G_IB49_16275 [IB49_16275].
- ATP + CoA + Itaconate -> ADP + Orthophosphate + Itaconyl-CoA in the cytosol. Itaconate:CoA ligase (ADP-forming) (EC 6.2.1.5), encoded by G_IB49_16270 [IB49_16270].
- ADP + Orthophosphate + Itaconyl-CoA -> ATP + CoA + Itaconate in the cytosol. Itaconate:CoA ligase (ADP-forming) (reversible) (EC 6.2.1.5), encoded by G_IB49_16270 [IB49_16270].

Genes: G_IB49_16275, G_IB49_16270